thiazole component of thiamine diphosphate biosynthesis I in an organism or community that the file does not name
Subsystem of Leptolyngbya_sp.O-77 (paromita98/RECONSTRUCTION-OF-GENOME-SCALE-METABOLIC-MODEL), a genome-scale metabolic model of an organism or community that the file does not name. It holds 4 reactions and 7 genes.

1. 1-Deoxy-D-xylulose-5-phosphate pyruvate-lyase (carboxylating), EC 2.2.1.7, 4.1.3.37
   H+ + Pyruvate + Glyceraldehyde3-phosphate => CO2 + 1-deoxy-D-xylulose5-phosphate  (cytosol)
   Genes: NZ_AP017367_1_4506816_4508633

2. thiazole synthase, EC 2.8.1.10
   1-deoxy-D-xylulose5-phosphate + Iminoglycine + C-terminal Gly-NH-CH(2)-C(O)SH residue => 2 H2O + (2R,5Z)-4-methyl-5-[2-(phosphonatooxy)ethylidene]-2,5-dihydro-1,3-thiazole-2-carboxylate + C-terminal Gly-Gly residue  (cytosol)
   Genes: NZ_AP017367_1_6281_4593

3. RXN-9787, EC 2.8.1.7
   L-Cysteine + a [ThiI sulfur-carrier protein]-L-cysteine => L-Alanine + a ThiI persulfide  (cytosol)
   Genes: NZ_AP017367_1_1263834_1262743 or NZ_AP017367_1_3687176_3686043 or NZ_AP017367_1_3787760_3786627 or NZ_AP017367_1_4406353_4405274 or NZ_AP017367_1_5254033_5252906

4. RXN-9788, EC 2.8.1.7
   2 Reducedferredoxin + a ThiI persulfide + Adenylated-ThiS-Proteins => AMP + 2 Oxidizedferredoxin + a [ThiI sulfur-carrier protein]-L-cysteine + C-terminal Gly-NH-CH(2)-C(O)SH residue  (cytosol)
   Genes: NZ_AP017367_1_1263834_1262743 or NZ_AP017367_1_3687176_3686043 or NZ_AP017367_1_3787760_3786627 or NZ_AP017367_1_4406353_4405274 or NZ_AP017367_1_5254033_5252906